AGORA2 Enterococcus faecalis CH188: Pyruvate metabolism
Organism: Enterococcus faecalis CH188
24 reactions and 45 genes.

- (3S)-citramalyl-CoA(5-) <-> H2O + itaconyl-CoA(5-) in the cytosol. L-Citramalyl-CoA hydro-lyase, encoded by WP_002362832.1.
- Aminoacetaldehyde + H2O + NAD+ <-> Glycine + 2 H+ + NADH in the cytosol. aldehyde dehydrogenase (aminoacetaldehyde, nad[c]) (EC 1.2.1.3), encoded by WP_002379908.1.
- Acetate + ATP <-> Acetyl phosphate + ADP in the cytosol. acetate kinase (EC 2.7.2.1), encoded by WP_002357064.1 or EFNG_RS13495.
- Acetyl-CoA + phosphate <-> Acetyl phosphate + CoA in the cytosol. phosphotransacetylase (EC 2.3.1.8), encoded by EFNG_RS08940 or WP_002355836.1.
- (R)-Acetoin <-> (S)-Acetoin in the cytosol. (R)-Acetoin racemase, encoded by EFNG_RS19040 or WP_002354925.1 or EFNG_RS11415.
- D-Glyceraldehyde + H+ + NADH <-> Glycerol + NAD+ in the cytosol. alcohol dehydrogenase (glycerol) (EC 1.1.1.1), encoded by EFNG_RS08695 or WP_002380965.1 or WP_002380323.1 or EFNG_RS11970.
- butanol + NAD+ <-> Butanal + H+ + NADH in the cytosol. alcohol dehydrogenase (butanol) (EC 1.1.1.-), encoded by EFNG_RS05305 and unknown gene.
- glycerone + Phosphoenolpyruvate -> Dihydroxyacetone phosphate + Pyruvate in the cytosol. Dihydroxyacetone phosphotransferase (EC 2.7.1.121), encoded by EFNG_RS10965 or EFNG_RS10965 or EFNG_RS10975 or EFNG_RS10970.
- Dihydroxyacetone phosphate -> methylglyoxal + phosphate in the cytosol. Methylglyoxal Synthase (EC 4.2.3.3), encoded by WP_002355823.1 or EFNG_RS08890.
- Reduced glutathione + methylglyoxal -> (R)-S-lactoylglutathionate(1-) in the cytosol. Lactoylglutathione Lyase (EC 4.4.1.5), encoded by EFNG_RS09950 or WP_002358003.1.
- H2O + (R)-S-lactoylglutathionate(1-) -> Reduced glutathione + H+ + D-lactate in the cytosol. Hydroxyacylglutathione Hydrolase (EC 3.1.2.6), encoded by EFNG_RS15295.
- CO2 + Pyruvate <-> enol-Oxaloacetate + H+ in the cytosol. 2-Hydroxyethylenedicarboxylate carboxy-lyase (pyruvate-forming), encoded by WP_002380142.1.
- 2-Oxobutanoate + H+ + Pyruvate -> (S)-2-Aceto-2-hydroxybutanoate + CO2 in the cytosol. 2-aceto-2-hydroxybutanoate synthase (EC 2.2.1.6), encoded by WP_002357923.1.
- CoA + Pyruvate -> Acetyl-CoA + Formate in the cytosol. pyruvate formate lyase (EC 2.3.1.54), encoded by EFNG_RS11870 or EFNG_RS11865.
- Acetaldehyde + CoA + NAD+ <-> Acetyl-CoA + H+ + NADH in the cytosol. acetaldehyde dehydrogenase (acetylating) (EC 1.2.1.10), encoded by WP_002380320.1 or (EFNG_RS11925 or EFNG_RS08695).
- Acetyl-CoA + Carboxybiotin-carboxyl-carrier protein -> Holocarboxylase (biotin covalent bound to Lys residue of apoC) + Malonyl-CoA in the cytosol. Acetyl-CoA:carbon-dioxide ligase (ADP-forming) (EC 6.4.1.2), encoded by EFNG_RS17745 and EFNG_RS17740.
- Acetyl-CoA + CO2 + Reduced ferredoxin <-> CoA + Oxidized ferredoxin + H+ + Pyruvate in the cytosol. Pyruvate-flavodoxin oxidoreductase (EC 1.2.7.-) (EC 1.2.7.1), encoded by EFNG_RS15725 or EFNG_RS14335.
- H2O + (S)-lactaldehyde + NAD+ -> 2 H+ + L-lactate + NADH in the cytosol. Lactaldehyde Dehydrogenase (EC 1.2.1.22), encoded by EFNG_RS05585.
- L-lactate -> Acetaldehyde + Formate in the cytosol. S lactate acetaldehyde lyase formate forming, encoded by EFNG_RS05235.
- 2 Ferricytochrome c + L-lactate -> 2 Ferrocytochrome C + 2 H+ + Pyruvate in the cytosol. L-Lactate dehydrogenase, irreversible, encoded by WP_002356251.1 or EFNG_RS05590 or EFNG_RS07520 or WP_002358635.1.
- L-lactate + Ubiquinone-8 -> Pyruvate + Ubiquinol-8 in the cytosol. L-Lactate dehydrogenase (ubiquinone) (EC 1.1.2.3), encoded by WP_002358635.1 or EFNG_RS07520 or WP_002356251.1 or EFNG_RS05590.
- L-lactate + Menaquinone 8 -> Menaquinol 8 + Pyruvate in the cytosol. L-Lactate dehydrogenase (menaquinone) (EC 1.1.2.3), encoded by WP_002358635.1 or EFNG_RS07520 or WP_002356251.1 or EFNG_RS05590.
- L-malate + NADP+ -> CO2 + NADPH + Pyruvate in the cytosol. Malic Enzyme (NADP) (EC 1.1.1.40), encoded by EFNG_RS10275.
- Acetate + Diphosphate -> Acetyl phosphate + phosphate in the cytosol. Pyrophosphate:acetate phosphotransferase, encoded by WP_002363186.1 or EFNG_RS06620 or EFNG_RS07980 or EFNG_RS15805 or WP_002367131.1 or EFNG_RS05040.